1284663.3 (emmamglass/PATHGENN): Exchange and demand reactions
Organism: Lactiplantibacillus plantarum ZJ316
50 reactions.

Boundary reactions, extracellular, both ways: PAN; Co2+; Phosphate; L-Leucine; BIOT; Thiamin; D-Fructose; L-Glutamate; L-Valine; K+; Mn2+; Mg; Na+; Riboflavin; Pyridoxol; Trithionate; L-Methionine; Deoxyuridine; L-Tryptophan; Folate; Nicotinamide; Deoxyadenosine; L-Tyrosine; Fe2+; L-Histidine; L-Proline; Nitrate; Sulfate; N2; Cl-; Ca2+; L-Phenylalanine; H2O; Nitrite; H+; Menaquinol 8; D-glucose-6-phosphate; L-Alanine; L-Arginine; L-Asparagine; L-Aspartate; L-Cysteine; L-Glutamine; Glycine; L-Isoleucine; L-Lysine; L-Serine; L-Threonine; D-Glucose.
Boundary reactions, cytosol, leaves the system: Biomass.